One subsystem of SRR9275469.asm1 (Gibbons-Lab/2021_microbiome_course_data), a genome-scale metabolic model of an organism or community that the file does not name: 4 reactions and 2 genes.
The model file names no subsystems; reactions are grouped by the subsystem or pathway that their identifiers have in BiGG, VMH, KEGG or MetaCyc, so a group may be only a fragment of its pathway.

1. Alpha-glucuronidase, de-branching xylan
   H2O + Xylan (4 backbone units, 1 glcur side chain) <=> D-Glucuronate + Xylotetraose  (cytosol)

2. Exo-xylosidase
   3 H2O + Xylotetraose <=> 4 D-Xylose  (cytosol)
   Genes: k141_143_4 or k141_33_55

3. Exo-xylosidase
   2 H2O + Xylotriose <=> 3 D-Xylose  (cytosol)
   Genes: k141_143_4 or k141_33_55

4. Exo-xylosidase
   H2O + Xylobiose <=> 2 D-Xylose  (cytosol)
   Genes: k141_143_4 or k141_33_55

Subsystem: Xylan Metabolism